AGORA2 Enterobacter nov ERR2221249: Vitamin B2 metabolism
Organism: Enterobacter nov ERR2221249
13 reactions and 12 genes.

- D-ribulose 5-phosphate(2-) => 3,4-dihydroxy-2-butanone 4-phosphate + Formate + H+ in the cytosol. 3,4-Dihydroxy-2-butanone-4-phosphate synthase (EC 4.1.99.12), encoded by ERR2221249.contigs.RAST.CDS.1489 and ERR2221249.contigs.RAST.CDS.3278.
- 4-(1-D-Ribitylamino)-5-aminouracil + 3,4-dihydroxy-2-butanone 4-phosphate => 6,7-Dimethyl-8-(1-D-ribityl)lumazine + 2 H2O + phosphate in the cytosol. riboflavin synthase (EC 2.5.1.9), encoded by ERR2221249.contigs.RAST.CDS.5607.
- 2 6,7-Dimethyl-8-(1-D-ribityl)lumazine => 4-(1-D-Ribitylamino)-5-aminouracil + Riboflavin in the cytosol. riboflavin synthase (EC 2.5.1.9), encoded by ERR2221249.contigs.RAST.CDS.6013.
- ATP + Riboflavin => ADP + FMN + H+ in the cytosol. Riboflavin Kinase (EC 2.7.1.26), encoded by ERR2221249.contigs.RAST.CDS.4890 and ERR2221249.contigs.RAST.CDS.4890.
- ATP + FMN + H+ => FAD + Diphosphate in the cytosol. FMN Adenylyltransferase (EC 2.7.7.2), encoded by ERR2221249.contigs.RAST.CDS.4890 and ERR2221249.contigs.RAST.CDS.4890.
- FMN + H+ + NADH => Reduced FMN + NAD+ in the cytosol. FMN reductase (EC 1.5.1.29), encoded by ERR2221249.contigs.RAST.CDS.4306.
- 4 Fe2+ + 4 H+ + O2 => 4 Fe3+ + 2 H2O in the cytosol. Ferroxidase (EC 1.16.3.1), encoded by ERR2221249.contigs.RAST.CDS.4169.
- GTP + 3 H2O => 2,5-Diamino-6-hydroxy-4-(5-phosphoribosylamino)-pyrimidine + Formate + 2 H+ + Diphosphate in the cytosol. GTP cyclohydrolase II (EC 3.5.4.25), encoded by ERR2221249.contigs.RAST.CDS.3278.
- 2,5-Diamino-6-hydroxy-4-(5-phosphoribosylamino)-pyrimidine + H2O + H+ => 5-Amino-6-(5-phosphoribosylamino)uracil + Ammonium in the cytosol. diaminohydroxyphosphoribosylaminopyrimidine deaminase (EC 3.5.4.26), encoded by ERR2221249.contigs.RAST.CDS.5608 and ERR2221249.contigs.RAST.CDS.5608.
- 5-Amino-6-(5-phosphoribosylamino)uracil + H+ + NADPH => 5-Amino-6-(5-phosphoribitylamino)uracil + NADP+ in the cytosol. 5-amino-6-(5-phosphoribosylamino)uracil reductase (EC 1.1.1.193), encoded by ERR2221249.contigs.RAST.CDS.5608.
- 5-Amino-6-(5-phosphoribitylamino)uracil + H2O => 4-(1-D-Ribitylamino)-5-aminouracil + phosphate in the cytosol. pyrimidine phosphatase (EC 3.1.3.-), no gene assigned.
- ATP + GTP => AMP + Guanosine 3-diphosphate 5-triphosphate + H+ in the cytosol. GTP diphosphokinase (EC 2.7.6.5), encoded by ERR2221249.contigs.RAST.CDS.2481 or ERR2221249.contigs.RAST.CDS.4654.
- H2O + NMN => phosphate + N-Ribosylnicotinamide in the cytosol. 5-Nucleotidase (dTMP) (EC 3.1.3.35, 3.1.3.5, 3.1.3.89), encoded by ERR2221249.contigs.RAST.CDS.5504 or ERR2221249.contigs.RAST.CDS.1150.